# Microbial metabolism in diverse environments - Phreatobacter stygius (part 3 of 3)
KEGG pathway pstg01120
Organism: Phreatobacter stygius (Prokaryotes > Bacteria > Alphaproteobacteria > Phreatobacter)
The steps and any description are KEGG's general ones. This genome's genes are matched to them by orthology.

Further reactions
  Methanethiol <=> Hydrogen sulfide. Methanethiol + Oxygen + H2O <=> Hydrogen sulfide + Formaldehyde + Hydrogen peroxide (R01851, EC 1.8.3.4). Catalysed by methanethiol oxidase: E8M01_28180.
  Anthranilate <=> Anthraniloyl-CoA. ATP + Anthranilate + CoA <=> AMP + Diphosphate + Anthraniloyl-CoA (R00982, EC 6.2.1.32). Catalysed by 2-aminobenzoate-CoA ligase: E8M01_20655.
  Anthraniloyl-CoA <=> 2-Amino-5-oxocyclohex-1-enecarbonyl-CoA. Anthraniloyl-CoA + Oxygen + 2 NADH + 2 H+ <=> 2-Amino-5-oxocyclohex-1-enecarbonyl-CoA + H2O + 2 NAD+ (R03998, EC 1.14.13.40). Catalysed by anthraniloyl-CoA monooxygenase: E8M01_20635.
  Anthraniloyl-CoA <=> 2-Amino-5-oxocyclohex-1-enecarbonyl-CoA. Anthraniloyl-CoA + Oxygen + 2 NADPH + 2 H+ <=> 2-Amino-5-oxocyclohex-1-enecarbonyl-CoA + H2O + 2 NADP+ (R03999, EC 1.14.13.40). Catalysed by anthraniloyl-CoA monooxygenase: E8M01_20635.
  Thiosulfate <=> Sulfite. Thiosulfate + Cyanide ion <=> Sulfite + Thiocyanate (R01931, EC 2.8.1.1). Catalysed by thiosulfate/3-mercaptopyruvate sulfurtransferase: E8M01_24515, sseA (E8M01_34105).
  Parapyruvate <=> Pyruvate. Parapyruvate <=> 2 Pyruvate (R00008, EC 4.1.3.17). Catalysed by 4-hydroxy-4-methyl-2-oxoglutarate aldolase: E8M01_07580, E8M01_09745, ligK (E8M01_14345).
  D-Glucose 1-phosphate <=> UDP-glucose. UTP + D-Glucose 1-phosphate <=> Diphosphate + UDP-glucose (R00289, EC 2.7.7.9). Catalysed by UTP--glucose-1-phosphate uridylyltransferase: E8M01_08425.
  UDP-glucose <=> UDP-glucuronate. UDP-glucose + H2O + 2 NAD+ <=> UDP-glucuronate + 2 NADH + 2 H+ (R00286, EC 1.1.1.22). Catalysed by UDPglucose 6-dehydrogenase: E8M01_02120, E8M01_31730.
  4-Carboxy-4-hydroxy-2-oxoadipate <=> Pyruvate + Oxaloacetate. 4-Carboxy-4-hydroxy-2-oxoadipate <=> Oxaloacetate + Pyruvate (R00350, EC 4.1.3.17). Catalysed by 4-hydroxy-4-methyl-2-oxoglutarate aldolase: E8M01_07580, E8M01_09745, ligK.
  O-Phospho-L-serine <=> L-Serine. O-Phospho-L-serine + H2O <=> L-Serine + Orthophosphate (R00582, EC 3.1.3.3). Catalysed by phosphoserine phosphatase: serB (E8M01_22080).
  Ethanol <=> Acetaldehyde. Ethanol + NAD+ <=> Acetaldehyde + NADH + H+ (R00754, EC 1.1.1.1). Catalysed by S-(hydroxymethyl)glutathione dehydrogenase / alcohol dehydrogenase: E8M01_10875; alcohol dehydrogenase, propanol-preferring: E8M01_05695.
  D-Fructose 1-phosphate <=> Glycerone phosphate. D-Fructose 1-phosphate <=> Glycerone phosphate + D-Glyceraldehyde (R02568, EC 4.1.2.13). Catalysed by fructose 1,6-bisphosphate aldolase/phosphatase: E8M01_27345; fructose-bisphosphate aldolase, class II: E8M01_22030.
  beta-D-Glucose <=> D-Glucono-1,5-lactone. beta-D-Glucose + NAD+ <=> D-Glucono-1,5-lactone + NADH + H+ (R01520, EC 1.1.1.47). Catalysed by glucose 1-dehydrogenase: E8M01_03570.
  D-Glucono-1,5-lactone <=> D-Gluconic acid. D-Glucono-1,5-lactone + H2O <=> D-Gluconic acid (R01519, EC 3.1.1.17). Catalysed by gluconolactonase: E8M01_06940, E8M01_11410, E8M01_15015, E8M01_25535, E8M01_34010.
  beta-D-Glucose <=> D-Glucono-1,5-lactone. beta-D-Glucose + NADP+ <=> D-Glucono-1,5-lactone + NADPH + H+ (R01521, EC 1.1.1.47). Catalysed by glucose 1-dehydrogenase: E8M01_03570.
  beta-D-Glucose <=> beta-D-Glucose 6-phosphate. ATP + beta-D-Glucose <=> ADP + beta-D-Glucose 6-phosphate (R01600, EC 2.7.1.2). Catalysed by glucokinase: E8M01_22850; glucokinase: E8M01_22825.
  alpha-D-Glucose <=> alpha-D-Glucose 6-phosphate. ATP + alpha-D-Glucose <=> ADP + alpha-D-Glucose 6-phosphate (R01786, EC 2.7.1.2). Catalysed by glucokinase: E8M01_22850; glucokinase: E8M01_22825.
  D-Glucose 1-phosphate <=> alpha-D-Glucose 6-phosphate (R00959, EC 5.4.2.2). Catalysed by phosphomannomutase / phosphoglucomutase: E8M01_08915.
  4-Methoxybenzoate <=> 4-Hydroxybenzoate. 4-Methoxybenzoate + Reduced acceptor + Oxygen <=> 4-Hydroxybenzoate + Formaldehyde + Acceptor + H2O (R01306, EC 1.14.99.15). Catalysed by 4-methoxybenzoate monooxygenase (O-demethylating): E8M01_28530.
  Benzoyl phosphate <=> Benzoate. Benzoyl phosphate + H2O <=> Benzoate + Orthophosphate (R01421, EC 3.6.1.7). Catalysed by acylphosphatase: E8M01_30060.
  D-Glucuronate <=> D-Fructuronate (R01482, EC 5.3.1.12). Catalysed by glucuronate isomerase: uxaC.
  Pyridoxamine <=> Pyridoxal. Pyridoxamine + H2O + Oxygen <=> Pyridoxal + Ammonia + Hydrogen peroxide (R01710, EC 1.4.3.5). Catalysed by pyridoxamine 5'-phosphate oxidase: pdxH (E8M01_12925), E8M01_34135.
  Pyridoxine <=> Pyridoxal. Pyridoxine + Oxygen <=> Pyridoxal + Hydrogen peroxide (R01711, EC 1.4.3.5). Catalysed by pyridoxamine 5'-phosphate oxidase: pdxH, E8M01_34135.
  L-Homoserine <=> O-Phospho-L-homoserine. ATP + L-Homoserine <=> ADP + O-Phospho-L-homoserine (R01771, EC 2.7.1.39). Catalysed by homoserine kinase type II: E8M01_04370.
  O-Phospho-L-homoserine <=> L-Threonine. O-Phospho-L-homoserine + H2O <=> L-Threonine + Orthophosphate (R01466, EC 4.2.3.1). Catalysed by threonine synthase: E8M01_19555, E8M01_25035.
  L-Threonine <=> Glycine. L-Threonine <=> Glycine + Acetaldehyde (R00751, EC 4.1.2.48). Catalysed by threonine aldolase: E8M01_04680, E8M01_06060.
  L-Homoserine <=> L-Aspartate 4-semialdehyde. L-Homoserine + NAD+ <=> L-Aspartate 4-semialdehyde + NADH + H+ (R01773, EC 1.1.1.3). Catalysed by homoserine dehydrogenase: E8M01_32585.
  L-Homoserine <=> L-Aspartate 4-semialdehyde. L-Homoserine + NADP+ <=> L-Aspartate 4-semialdehyde + NADPH + H+ (R01775, EC 1.1.1.3). Catalysed by homoserine dehydrogenase: E8M01_32585.
  L-Homoserine <=> O-Succinyl-L-homoserine. Succinyl-CoA + L-Homoserine <=> CoA + O-Succinyl-L-homoserine (R01777, EC 2.3.1.46). Catalysed by homoserine O-acetyltransferase/O-succinyltransferase: E8M01_12075, E8M01_30765; homoserine O-succinyltransferase/O-acetyltransferase: E8M01_07515.
  2-Dehydro-3-deoxy-L-rhamnonate <=> 2,4-Diketo-3-deoxy-L-fuconate. 2-Dehydro-3-deoxy-L-rhamnonate + NAD+ <=> 2,4-Diketo-3-deoxy-L-fuconate + NADH + H+ (R11339, EC 1.1.1.401). Catalysed by 2-dehydro-3-deoxy-L-rhamnonate dehydrogenase (NAD+): E8M01_12015.
  D-Mannonate <=> D-Fructuronate. D-Mannonate + NAD+ <=> D-Fructuronate + NADH + H+ (R02454, EC 1.1.1.57). Catalysed by fructuronate reductase: E8M01_14840.
  epsilon-Caprolactone <=> 6-Hydroxyhexanoic acid. epsilon-Caprolactone + H2O <=> 6-Hydroxyhexanoic acid (R03751, EC 3.1.1.17). Catalysed by gluconolactonase: E8M01_06940, E8M01_11410, E8M01_15015, E8M01_25535, E8M01_34010.
  4-Hydroxyphenylacetate <=> 3,4-Dihydroxyphenylacetate. 4-Hydroxyphenylacetate + Oxygen + NADH + H+ <=> 3,4-Dihydroxyphenylacetate + NAD+ + H2O (R02698, EC 1.14.14.9). Catalysed by 4-hydroxyphenylacetate 3-monooxygenase: E8M01_14155, E8M01_21585, E8M01_25625.
  N-Succinyl-LL-2,6-diaminoheptanedioate <=> LL-2,6-Diaminoheptanedioate. N-Succinyl-LL-2,6-diaminoheptanedioate + H2O <=> Succinate + LL-2,6-Diaminoheptanedioate (R02734, EC 3.5.1.18). Catalysed by succinyl-diaminopimelate desuccinylase: dapE (E8M01_13760), E8M01_23570, E8M01_27495, E8M01_27610.
  LL-2,6-Diaminoheptanedioate <=> meso-2,6-Diaminoheptanedioate (R02735, EC 5.1.1.7). Catalysed by diaminopimelate epimerase: E8M01_10175.
  meso-2,6-Diaminoheptanedioate <=> L-Lysine. meso-2,6-Diaminoheptanedioate <=> L-Lysine + CO2 (R00451, EC 4.1.1.20). Catalysed by diaminopimelate decarboxylase: E8M01_09110, lysA (E8M01_10855).
  4-Hydroxy-3-methoxy-benzaldehyde <=> Vanillate. 4-Hydroxy-3-methoxy-benzaldehyde + NAD+ + H2O <=> Vanillate + NADH + H+ (R05699, EC 1.2.1.67). Catalysed by vanillin dehydrogenase: E8M01_18255.
  L-Fuculose 1-phosphate <=> (S)-Lactaldehyde + Glycerone phosphate. L-Fuculose 1-phosphate <=> Glycerone phosphate + (S)-Lactaldehyde (R02262, EC 4.1.2.17). Catalysed by L-fuculose-phosphate aldolase: E8M01_05455, E8M01_26730.
  2-Carboxy-2,5-dihydro-5-oxofuran-2-acetate <=> 3-Carboxy-cis,cis-muconate (R03307, EC 5.5.1.2). Catalysed by 3-carboxy-cis,cis-muconate cycloisomerase: E8M01_22170.
  2-Carboxy-2,5-dihydro-5-oxofuran-2-acetate <=> 2-Oxo-2,3-dihydrofuran-5-acetate. 2-Carboxy-2,5-dihydro-5-oxofuran-2-acetate <=> 2-Oxo-2,3-dihydrofuran-5-acetate + CO2 (R03470, EC 4.1.1.44). Catalysed by 4-carboxymuconolactone decarboxylase: pcaC (E8M01_00510), E8M01_07390, E8M01_11250, E8M01_25755, E8M01_30600.
  Geranoyl-CoA <=> 3-(4-Methylpent-3-en-1-yl)pent-2-enedioyl-CoA. ATP + Geranoyl-CoA + HCO3- <=> ADP + Orthophosphate + 3-(4-Methylpent-3-en-1-yl)pent-2-enedioyl-CoA (R03494, EC 6.4.1.5). Catalysed by geranyl-CoA carboxylase alpha subunit: E8M01_13240, E8M01_29610; geranyl-CoA carboxylase beta subunit: E8M01_13245, E8M01_29615.
  3-Hydroxy-3-(4-methylpent-3-en-1-yl)glutaryl-CoA <=> 7-Methyl-3-oxo-6-octenoyl-CoA. 3-Hydroxy-3-(4-methylpent-3-en-1-yl)glutaryl-CoA <=> 7-Methyl-3-oxo-6-octenoyl-CoA + Acetate (R08090, EC 4.1.3.4). Catalysed by hydroxymethylglutaryl-CoA lyase: E8M01_14600, E8M01_33800.
  (2E)-5-Methylhexa-2,4-dienoyl-CoA <=> 3-Hydroxy-5-methylhex-4-enoyl-CoA. (2E)-5-Methylhexa-2,4-dienoyl-CoA + H2O <=> 3-Hydroxy-5-methylhex-4-enoyl-CoA (R08093, EC 4.2.1.17). Catalysed by enoyl-CoA hydratase: E8M01_14005, E8M01_15500; 3-hydroxyacyl-CoA dehydrogenase / enoyl-CoA hydratase / 3-hydroxybutyryl-CoA epimerase: E8M01_15095, E8M01_27420.
  3-Hydroxy-5-methylhex-4-enoyl-CoA <=> 5-Methyl-3-oxo-4-hexenoyl-CoA. 3-Hydroxy-5-methylhex-4-enoyl-CoA + NAD+ <=> 5-Methyl-3-oxo-4-hexenoyl-CoA + NADH + H+ (R08094, EC 1.1.1.35). Catalysed by 3-hydroxyacyl-CoA dehydrogenase / enoyl-CoA hydratase / 3-hydroxybutyryl-CoA epimerase: E8M01_15095, E8M01_27420.
  2-Chloromaleylacetate <=> 2-Maleylacetate. 2-Chloromaleylacetate + NADH <=> 2-Maleylacetate + NAD+ + Cl- (R05355, EC 1.3.1.32). Catalysed by maleylacetate reductase: E8M01_14510.
  2-Aminoethylphosphonate <=> Phosphonoacetaldehyde. 2-Aminoethylphosphonate + Pyruvate <=> Phosphonoacetaldehyde + L-Alanine (R04152, EC 2.6.1.37). Catalysed by 2-aminoethylphosphonate-pyruvate transaminase: E8M01_19120.
  O-Phospho-L-serine <=> 3-Phosphonooxypyruvate. O-Phospho-L-serine + 2-Oxoglutarate <=> 3-Phosphonooxypyruvate + L-Glutamate (R04173, EC 2.6.1.52). Catalysed by phosphoserine aminotransferase: E8M01_04785.
  2,3,4,5-Tetrahydrodipicolinate <=> (2S,4S)-4-Hydroxy-2,3,4,5-tetrahydrodipicolinate. 2,3,4,5-Tetrahydrodipicolinate + NAD+ + H2O <=> (2S,4S)-4-Hydroxy-2,3,4,5-tetrahydrodipicolinate + NADH + H+ (R04198, EC 1.17.1.8). Catalysed by 4-hydroxy-tetrahydrodipicolinate reductase: E8M01_08700, dapB (E8M01_32590).
  2,3,4,5-Tetrahydrodipicolinate <=> (2S,4S)-4-Hydroxy-2,3,4,5-tetrahydrodipicolinate. 2,3,4,5-Tetrahydrodipicolinate + NADP+ + H2O <=> (2S,4S)-4-Hydroxy-2,3,4,5-tetrahydrodipicolinate + NADPH + H+ (R04199, EC 1.17.1.8). Catalysed by 4-hydroxy-tetrahydrodipicolinate reductase: E8M01_08700, dapB.
  Protoanemonin <=> cis-Acetylacrylate. Protoanemonin + H2O <=> cis-Acetylacrylate (R05510, EC 3.1.1.45). Catalysed by carboxymethylenebutenolidase: E8M01_23765.
  2-Pyrone-4,6-dicarboxylate <=> (1E)-4-Oxobut-1-ene-1,2,4-tricarboxylate. 2-Pyrone-4,6-dicarboxylate + H2O <=> (1E)-4-Oxobut-1-ene-1,2,4-tricarboxylate (R04277, EC 3.1.1.57). Catalysed by 2-pyrone-4,6-dicarboxylate lactonase: E8M01_01060, E8M01_07400, E8M01_14330, E8M01_20450, E8M01_22940.
  2-Bromomaleylacetate <=> 2-Maleylacetate. 2-Bromomaleylacetate + NADH + H+ <=> 2-Maleylacetate + NAD+ + Bromide (R07781, EC 1.3.1.32). Catalysed by maleylacetate reductase: E8M01_14510.
  2,3,4,5-Tetrahydrodipicolinate <=> N-Succinyl-2-L-amino-6-oxoheptanedioate. Succinyl-CoA + 2,3,4,5-Tetrahydrodipicolinate + H2O <=> CoA + N-Succinyl-2-L-amino-6-oxoheptanedioate (R04365, EC 2.3.1.117). Catalysed by 2,3,4,5-tetrahydropyridine-2,6-dicarboxylate N-succinyltransferase: dapD (E8M01_13775).
  N-Succinyl-LL-2,6-diaminoheptanedioate <=> N-Succinyl-2-L-amino-6-oxoheptanedioate. N-Succinyl-LL-2,6-diaminoheptanedioate + 2-Oxoglutarate <=> N-Succinyl-2-L-amino-6-oxoheptanedioate + L-Glutamate (R04475, EC 2.6.1.17). Catalysed by acetylornithine/N-succinyldiaminopimelate aminotransferase: E8M01_08670; N-succinyldiaminopimelate aminotransferase: E8M01_14930.
  (1E,3E)-4-Hydroxybuta-1,3-diene-1,2,4-tricarboxylate <=> (1E)-4-Oxobut-1-ene-1,2,4-tricarboxylate. (1E)-4-Oxobut-1-ene-1,2,4-tricarboxylate <=> (1E,3E)-4-Hydroxybuta-1,3-diene-1,2,4-tricarboxylate (R07839, EC 5.3.2.8). Catalysed by 4-oxalomesaconate tautomerase: E8M01_14355.
  cis-4-Carboxymethylenebut-2-en-4-olide <=> 2-Maleylacetate. cis-4-Carboxymethylenebut-2-en-4-olide + H2O <=> 2-Maleylacetate (R03893, EC 3.1.1.45). Catalysed by carboxymethylenebutenolidase: E8M01_23765.
  3-Sulfocatechol <=> 2-Hydroxymuconate. 3-Sulfocatechol + Oxygen + H2O <=> 2-Hydroxymuconate + Sulfite (R07795, EC 1.13.11.2). Catalysed by catechol 2,3-dioxygenase: E8M01_03575; catechol 2,3-dioxygenase: E8M01_13780.
  Parathion <=> Paraoxon. Parathion + [Reduced NADPH---hemoprotein reductase] + Oxygen <=> Paraoxon + [Oxidized NADPH---hemoprotein reductase] + Sulfur + H2O (R05259, EC 1.14.14.1). Catalysed by cytochrome P450 / NADPH-cytochrome P450 reductase: E8M01_05770.
  Chloroacetaldehyde <=> Chloroacetic acid. Chloroacetaldehyde + NAD+ + H2O <=> Chloroacetic acid + NADH + H+ (R05286, EC 1.2.1.3). Catalysed by aldehyde dehydrogenase (NAD+): E8M01_03920, E8M01_20145, E8M01_24230, E8M01_32790.
  Chloroacetic acid <=> Glycolate. Chloroacetic acid + H2O <=> Glycolate + Hydrochloric acid (R05287, EC 3.8.1.2, 3.8.1.3). Catalysed by 2-haloacid dehalogenase: E8M01_06955, E8M01_08995, E8M01_21135, E8M01_24300; haloacetate dehalogenase: E8M01_04505, E8M01_14735, E8M01_15205, E8M01_16940.
  trans-3-Chloro-2-propene-1-ol <=> trans-3-Chloroallyl aldehyde. trans-3-Chloro-2-propene-1-ol + NAD+ <=> trans-3-Chloroallyl aldehyde + NADH + H+ (R05233, EC 1.1.1.1). Catalysed by S-(hydroxymethyl)glutathione dehydrogenase / alcohol dehydrogenase: E8M01_10875; alcohol dehydrogenase, propanol-preferring: E8M01_05695.
  trans-3-Chloroallyl aldehyde <=> trans-3-Chloroacrylic acid. trans-3-Chloroallyl aldehyde + H2O <=> trans-3-Chloroacrylic acid + 2 H+ (R05237, EC 1.2.1.3). Catalysed by aldehyde dehydrogenase (NAD+): E8M01_03920, E8M01_20145, E8M01_24230, E8M01_32790.
  cis-3-Chloro-2-propene-1-ol <=> cis-3-Chloroallyl aldehyde. cis-3-Chloro-2-propene-1-ol + NAD+ <=> cis-3-Chloroallyl aldehyde + NADH + H+ (R05234, EC 1.1.1.1). Catalysed by S-(hydroxymethyl)glutathione dehydrogenase / alcohol dehydrogenase: E8M01_10875; alcohol dehydrogenase, propanol-preferring: E8M01_05695.
  cis-3-Chloroallyl aldehyde <=> cis-3-Chloroacrylic acid. cis-3-Chloroallyl aldehyde + H2O <=> cis-3-Chloroacrylic acid + 2 H+ (R05238, EC 1.2.1.3). Catalysed by aldehyde dehydrogenase (NAD+): E8M01_03920, E8M01_20145, E8M01_24230, E8M01_32790.
  3-Vinylcatechol <=> 2-Hydroxy-6-oxoocta-2,4,7-trienoate. 3-Vinylcatechol + Oxygen <=> 2-Hydroxy-6-oxoocta-2,4,7-trienoate (R05404, EC 1.13.11.2). Catalysed by catechol 2,3-dioxygenase: E8M01_03575; catechol 2,3-dioxygenase: E8M01_13780.
  3-(3-Hydroxyphenyl)propanoic acid <=> 3-(2,3-Dihydroxyphenyl)propanoate. 3-(3-Hydroxyphenyl)propanoic acid + Oxygen + NADH + H+ <=> 3-(2,3-Dihydroxyphenyl)propanoate + H2O + NAD+ (R06786, EC 1.14.13.127). Catalysed by 3-(3-hydroxy-phenyl)propionate hydroxylase: E8M01_26955, E8M01_27970.
  Phenylpropanoate <=> cis-3-(Carboxy-ethyl)-3,5-cyclo-hexadiene-1,2-diol. Phenylpropanoate + Oxygen + NADH + H+ <=> cis-3-(Carboxy-ethyl)-3,5-cyclo-hexadiene-1,2-diol + NAD+ (R06782, EC 1.14.12.19). Catalysed by 3-phenylpropionate/trans-cinnamate dioxygenase ferredoxin reductase component: E8M01_28540.
  4-Chlorocatechol <=> 3-Chloro-cis,cis-muconate. 4-Chlorocatechol + Oxygen <=> 3-Chloro-cis,cis-muconate (R04258, EC 1.13.11.1). Catalysed by catechol 1,2-dioxygenase: E8M01_10135.
  4-Chlorocatechol <=> 5-Chloro-2-hydroxymuconic semialdehyde. 4-Chlorocatechol + Oxygen <=> 5-Chloro-2-hydroxymuconic semialdehyde (R05406, EC 1.13.11.2). Catalysed by catechol 2,3-dioxygenase: E8M01_03575; catechol 2,3-dioxygenase: E8M01_13780.
  Lactoyl-CoA <=> (S)-Lactate. Lactoyl-CoA + Acetate <=> (S)-Lactate + Acetyl-CoA (R05508, EC 2.8.3.1). Catalysed by propionate CoA-transferase: E8M01_07695.
  cis-2-Chloro-4-carboxymethylenebut-2-en-1,4-olide <=> 2-Chloromaleylacetate. cis-2-Chloro-4-carboxymethylenebut-2-en-1,4-olide + H2O <=> 2-Chloromaleylacetate (R05511, EC 3.1.1.45). Catalysed by carboxymethylenebutenolidase: E8M01_23765.
  trans-4-Carboxymethylenebut-2-en-4-olide <=> 2-Maleylacetate. trans-4-Carboxymethylenebut-2-en-4-olide + H2O <=> 2-Maleylacetate (R06838, EC 3.1.1.45). Catalysed by carboxymethylenebutenolidase: E8M01_23765.
  Cyanuric acid <=> 1-Carboxybiuret. Cyanuric acid + H2O <=> 1-Carboxybiuret (R12332, EC 3.5.2.15). Catalysed by cyanuric acid amidohydrolase: E8M01_10955.
  1-Carboxybiuret <=> Urea-1,3-dicarboxylate. 1-Carboxybiuret + H2O <=> Urea-1,3-dicarboxylate + Ammonia (R12333, EC 3.5.1.131). Catalysed by 1-carboxybiuret hydrolase: E8M01_05740.
  Biuret <=> Urea-1-carboxylate. Biuret + H2O <=> Urea-1-carboxylate + Ammonia (R05563, EC 3.5.1.84). Catalysed by biuret amidohydrolase: E8M01_21235.
  D-Mannonate <=> 2-Dehydro-3-deoxy-D-gluconate. D-Mannonate <=> 2-Dehydro-3-deoxy-D-gluconate + H2O (R05606, EC 4.2.1.8). Catalysed by mannonate dehydratase: uxuA (E8M01_07330).
  Ferulate <=> Feruloyl-CoA. Ferulate + CoA + ATP <=> Feruloyl-CoA + Products of ATP breakdown (R05744, EC 6.2.1.34). Catalysed by trans-feruloyl-CoA synthase: E8M01_13645.
  N-Cyclohexylformamide <=> Cyclohexyl isocyanide. N-Cyclohexylformamide <=> Cyclohexyl isocyanide + H2O (R05771, EC 4.2.1.103). Catalysed by cyclohexyl-isocyanide hydratase: E8M01_00590, E8M01_03780, E8M01_24970, E8M01_25820.
  2,5-Dichloro-carboxymethylenebut-2-en-4-olide <=> 2,5-Dichloro-4-oxohex-2-enedioate. 2,5-Dichloro-carboxymethylenebut-2-en-4-olide + H2O <=> 2,5-Dichloro-4-oxohex-2-enedioate (R06835, EC 3.1.1.45). Catalysed by carboxymethylenebutenolidase: E8M01_23765.
  2,5-Dichloro-4-oxohex-2-enedioate <=> 2-Chloro-3-oxoadipate. 2,5-Dichloro-4-oxohex-2-enedioate + 2 NADH + 2 H+ <=> 2-Chloro-3-oxoadipate + Hydrochloric acid + 2 NAD+ (R06848, EC 1.3.1.32). Catalysed by maleylacetate reductase: E8M01_14510.
  4-Hydroxyphenacyl alcohol <=> 4-Hydroxybenzoate. 4-Hydroxyphenacyl alcohol + Oxygen <=> 4-Hydroxybenzoate + Formate (R01305, EC 1.13.11.41). Catalysed by 2,4'-dihydroxyacetophenone dioxygenase: E8M01_27205.
  1-Hydroxymethylnaphthalene <=> 1-Naphthaldehyde. 1-Hydroxymethylnaphthalene + NAD+ <=> 1-Naphthaldehyde + NADH + H+ (R06917, EC 1.1.1.1). Catalysed by S-(hydroxymethyl)glutathione dehydrogenase / alcohol dehydrogenase: E8M01_10875; alcohol dehydrogenase, propanol-preferring: E8M01_05695.
  (2-Naphthyl)methanol <=> 2-Naphthaldehyde. (2-Naphthyl)methanol + NAD+ <=> 2-Naphthaldehyde + NADH + H+ (R06927, EC 1.1.1.1). Catalysed by S-(hydroxymethyl)glutathione dehydrogenase / alcohol dehydrogenase: E8M01_10875; alcohol dehydrogenase, propanol-preferring: E8M01_05695.
  Phenylacetonitrile <=> 2-Phenylacetamide. Phenylacetonitrile + H2O <=> 2-Phenylacetamide (R07854, EC 4.2.1.84). Catalysed by nitrile hydratase subunit alpha: nthA; nitrile hydratase subunit beta: nthB.
  2-Phenylacetamide <=> Phenylacetic acid. 2-Phenylacetamide + H2O <=> Phenylacetic acid + Ammonia (R02540, EC 3.5.1.4). Catalysed by amidase: E8M01_06985, E8M01_13885, E8M01_17250, E8M01_17785, E8M01_20320, E8M01_21075, E8M01_27810, E8M01_29625, E8M01_30785.
  Phenylacetonitrile <=> Phenylacetic acid. Phenylacetonitrile + 2 H2O <=> Phenylacetic acid + Ammonia (R07855, EC 3.5.5.1). Catalysed by nitrilase: E8M01_26605.
  Bromoxynil <=> 3,5-Dibromo-4-hydroxybenzamide. Bromoxynil + H2O <=> 3,5-Dibromo-4-hydroxybenzamide (R07780, EC 4.2.1.84). Catalysed by nitrile hydratase subunit alpha: nthA; nitrile hydratase subunit beta: nthB.
  Benzonitrile <=> Benzoate. Benzonitrile + 2 H2O <=> Benzoate + Ammonia (R05591, EC 3.5.5.1). Catalysed by nitrilase: E8M01_26605.
  Benzonitrile <=> Benzamide. Benzonitrile + H2O <=> Benzamide (R05596, EC 4.2.1.84). Catalysed by nitrile hydratase subunit alpha: nthA; nitrile hydratase subunit beta: nthB.
  Benzamide <=> Benzoate. Benzamide + H2O <=> Benzoate + Ammonia (R05590, EC 3.5.1.4). Catalysed by amidase: E8M01_06985, E8M01_13885, E8M01_17250, E8M01_17785, E8M01_20320, E8M01_21075, E8M01_27810, E8M01_29625, E8M01_30785.
  Trinitrotoluene <=> 4-Hydroxylamino-2,6-dinitrotoluene. Trinitrotoluene + 2 NADPH + 2 H+ <=> 4-Hydroxylamino-2,6-dinitrotoluene + 2 NADP+ + H2O (R08014, EC 1.-.-.-). Catalysed by N-ethylmaleimide reductase: E8M01_12670.
  Trinitrotoluene <=> 4-Hydroxylamino-2,6-dinitrotoluene. Trinitrotoluene + 2 NADH + 2 H+ <=> 4-Hydroxylamino-2,6-dinitrotoluene + 2 NAD+ + H2O (R08017, EC 1.-.-.-). Catalysed by N-ethylmaleimide reductase: E8M01_12670.
  Trinitrotoluene <=> 2-Hydroxylamino-4,6-dinitrotoluene. Trinitrotoluene + 2 NADH + 2 H+ <=> 2-Hydroxylamino-4,6-dinitrotoluene + 2 NAD+ + H2O (R08042, EC 1.-.-.-). Catalysed by N-ethylmaleimide reductase: E8M01_12670.
  3-Fluorocatechol <=> 2-Fluoro-cis,cis-muconate. 3-Fluorocatechol + Oxygen <=> 2-Fluoro-cis,cis-muconate (R08114, EC 1.13.11.1). Catalysed by catechol 1,2-dioxygenase: E8M01_10135.
  5-Fluoromuconolactone <=> 2-Maleylacetate. 5-Fluoromuconolactone + H2O <=> 2-Maleylacetate + Hydrofluoric acid (R08120, EC 3.1.1.45). Catalysed by carboxymethylenebutenolidase: E8M01_23765.
  4-Fluorocatechol <=> 3-Fluoro-cis,cis-muconate. 4-Fluorocatechol + Oxygen <=> 3-Fluoro-cis,cis-muconate (R08115, EC 1.13.11.1). Catalysed by catechol 1,2-dioxygenase: E8M01_10135.
  4-Fluoromuconolactone <=> 2-Maleylacetate. 4-Fluoromuconolactone + H2O <=> 2-Maleylacetate + Hydrofluoric acid (R08121, EC 3.1.1.45). Catalysed by carboxymethylenebutenolidase: E8M01_23765.
  L-Fucose <=> L-Fucono-1,5-lactone. L-Fucose + NAD+ <=> L-Fucono-1,5-lactone + NADH + H+ (R08926, EC 1.1.1.122). Catalysed by D-threo-aldose 1-dehydrogenase: E8M01_17790.
  L-Fucono-1,5-lactone <=> L-Fuconate. L-Fucono-1,5-lactone + H2O <=> L-Fuconate (R10689, EC 3.1.1.120). Catalysed by L-fucono-1,5-lactonase: E8M01_18445.
  2-Dehydro-3-deoxy-L-fuconate <=> 2,4-Diketo-3-deoxy-L-fuconate. 2-Dehydro-3-deoxy-L-fuconate + NAD+ <=> 2,4-Diketo-3-deoxy-L-fuconate + NADH + H+ (R10690, EC 1.1.1.434). Catalysed by 2-dehydro-3-deoxy-L-fuconate 4-dehydrogenase: E8M01_30485.
  Tetrachlorocatechol <=> Tetrachloro-cis,cis-muconate. Tetrachlorocatechol + Oxygen <=> Tetrachloro-cis,cis-muconate (R09134, EC 1.13.11.1). Catalysed by catechol 1,2-dioxygenase: E8M01_10135.
  2,3,5-Trichlorodienelactone <=> 2,3,5-Trichloromaleylacetate. 2,3,5-Trichlorodienelactone + H2O <=> 2,3,5-Trichloromaleylacetate (R09136, EC 3.1.1.45). Catalysed by carboxymethylenebutenolidase: E8M01_23765.
  2,3,5-Trichloromaleylacetate <=> 2,4-Dichloro-3-oxoadipate. 2,3,5-Trichloromaleylacetate + 2 NADH + 2 H+ <=> 2,4-Dichloro-3-oxoadipate + 2 NAD+ + Hydrochloric acid (R09137, EC 1.3.1.32). Catalysed by maleylacetate reductase: E8M01_14510.
  2,3,5-Trichloromaleylacetate <=> 2,4-Dichloro-3-oxoadipate. 2,3,5-Trichloromaleylacetate + 2 NADPH + 2 H+ <=> 2,4-Dichloro-3-oxoadipate + 2 NADP+ + Hydrochloric acid (R09138, EC 1.3.1.32). Catalysed by maleylacetate reductase: E8M01_14510.
  3-Chloro-2-methyldienelactone <=> 3-Chloro-2-methylmaleylacetate. 3-Chloro-2-methyldienelactone + H2O <=> 3-Chloro-2-methylmaleylacetate (R09220, EC 3.1.1.45). Catalysed by carboxymethylenebutenolidase: E8M01_23765.
  2-Chloro-5-methyl-cis-dienelactone <=> 2-Chloro-5-methylmaleylacetate. 2-Chloro-5-methyl-cis-dienelactone + H2O <=> 2-Chloro-5-methylmaleylacetate (R09222, EC 3.1.1.45). Catalysed by carboxymethylenebutenolidase: E8M01_23765.
  2-Chloro-5-methylmaleylacetate <=> 5-Methylmaleylacetate. 2-Chloro-5-methylmaleylacetate + NADH + H+ <=> 5-Methylmaleylacetate + NAD+ + Hydrochloric acid (R09223, EC 1.3.1.32). Catalysed by maleylacetate reductase: E8M01_14510.
  5-Methylmaleylacetate <=> 2-Methyl-3-oxoadipate. 5-Methylmaleylacetate + NADH + H+ <=> 2-Methyl-3-oxoadipate + NAD+ (R09224, EC 1.3.1.32). Catalysed by maleylacetate reductase: E8M01_14510.
  Gallate <=> (1E)-4-Oxobut-1-ene-1,2,4-tricarboxylate. Gallate + Oxygen <=> (1E)-4-Oxobut-1-ene-1,2,4-tricarboxylate (R09565, EC 1.13.11.57). Catalysed by gallate dioxygenase: E8M01_02555.
  Methanesulfonic acid <=> Sulfite. Methanesulfonic acid + Reduced FMN + Oxygen <=> FMN + Sulfite + H2O + Formaldehyde (R10206, EC 1.14.14.34, 1.14.14.5). Catalysed by FMN reductase: E8M01_09270, E8M01_23095, ssuE (E8M01_32180); alkanesulfonate monooxygenase: E8M01_04520, ssuD (E8M01_12695).
  Furfural <=> 2-Furoate. Furfural + H2O + Oxygen <=> 2-Furoate + Hydrogen peroxide (R10212). Catalysed by 5-(hydroxymethyl)furfural/furfural oxidase: E8M01_20935.
  5-Hydroxymethyl-2-furaldehyde <=> 2,5-Furandicarboxylate. 5-Hydroxymethyl-2-furaldehyde + 3 Oxygen + 2 H2O <=> 2,5-Furandicarboxylate + 3 Hydrogen peroxide (R10858, EC 1.1.3.47). Catalysed by 5-(hydroxymethyl)furfural/furfural oxidase: E8M01_20935.
  Oxamate <=> Ammonia + Oxalate. Oxamate + H2O <=> Oxalate + Ammonia (R11617, EC 3.5.1.126). Catalysed by oxamate amidohydrolase: E8M01_15855.

Other genes on the map
  E8M01_09755: CoA transferase [K01796; EC 5.1.99.4]
  E8M01_14415: CoA transferase [K01796; EC 5.1.99.4]
  kduI (E8M01_08020): 5-dehydro-4-deoxy-D-glucuronate isomerase [K01815; EC 5.3.1.17]
  E8M01_17795: fucose-binding protein [K02431; EC 5.1.3.29]
  E8M01_25970: enoyl-CoA hydratase/isomerase family protein [K18383; EC 4.1.2.61]
  E8M01_08030: cupin domain-containing protein [K26933; EC 4.2.99.25]

Modules complete in this genome
  Pentose phosphate pathway, non-oxidative phase, fructose-6P => ribose-5P (M00007)
  Assimilatory sulfate reduction, sulfate => H2S (M00176)
  Assimilatory nitrate reduction, nitrate => ammonia (M00531)
  Sulfur oxidation, SOX system, thiosulfate => sulfate (M00595)
  CAM (Crassulacean acid metabolism), dark (M00168)
  CAM (Crassulacean acid metabolism), light (M00169)
